Path2Models BMID000000141843: One carbon pool by folate
Organism: Clostridium botulinum (strain Loch Maree / Type A3)
24 reactions and 25 genes.
The model assigns no subsystems; reactions are grouped by the KEGG pathway of their KEGG reaction, so a group may be only a fragment of its pathway. Arrows are two-way because the pipeline did not curate directions.

- H(+) + (6R)-5,10-methylenetetrahydrofolate + dUMP + NADPH <-> dTMP + NADP(+) + (6S)-5,6,7,8-tetrahydrofolate in the intracellular. 5,10-methylenetetrahydrofolate,NADPH:dUMP C-methyltransferase (EC 2.1.1.148), encoded by CLK_2946 or MetaCyc_GH05_3598_MONOMER.
- (6R)-5,10-methylenetetrahydrofolate + dUMP <-> dTMP + dihydrofolate(2-) in the intracellular. 5,10-Methylenetetrahydrofolate:dUMP C-methyltransferase (EC 2.1.1.45), encoded by CLK_0176 or MetaCyc_GH05_838_MONOMER.
- H(+) + dihydrofolate(2-) + NADPH <-> NADP(+) + (6S)-5,6,7,8-tetrahydrofolate in the intracellular. 5,6,7,8-tetrahydrofolate:NADP+ oxidoreductase (EC 1.5.1.3), encoded by MetaCyc_GH05_3719_MONOMER.
- H(+) + (6R)-5,10-methylenetetrahydrofolate + NADPH <-> 5-methyltetrahydrofolate(2-) + NADP(+) in the intracellular. 5-methyltetrahydrofolate:NADP+ oxidoreductase (EC 1.5.1.20, 1.7.99.5), encoded by CLK_1085.
- L-methionine zwitterion + (6S)-5,6,7,8-tetrahydrofolate <-> homocysteine zwitterion + 5-methyltetrahydrofolate(2-) in the intracellular. 5-Methyltetrahydrofolate:L-homocysteine S-methyltransferase (EC 2.1.1.13, 2.1.1.14), encoded by CLK_1087 or MetaCyc_GH05_1744_MONOMER.
- H(+) + NADH(2-) + (6R)-5,10-methylenetetrahydrofolate <-> 5-methyltetrahydrofolate(2-) + NAD(+) in the intracellular. 5-methyltetrahydrofolate:NAD+ oxidoreductase (EC 1.5.1.20), encoded by CLK_1085 or MetaCyc_GH05_1742_MONOMER.
- 2 H(+) + 2 reduced ferredoxin + (6R)-5,10-methylenetetrahydrofolate <-> 2 oxidized ferredoxin + 5-methyltetrahydrofolate(2-) in the intracellular. 5-methyltetrahydrofolate:ferredoxin oxidoreductase (EC 1.5.7.1), encoded by CLK_1085.
- H(+) + 5-methyltetrahydrofolate(2-) + dimethyl sulfide <-> trimethylsulfonium + (6S)-5,6,7,8-tetrahydrofolate in the intracellular. Trimethylsulfonium:tetrahydrofolate N-methyltransferase (EC 2.1.1.19), no gene assigned.
- H(+) + N(2)-formyl-N(1)-(5-phospho-D-ribosyl)glycinamide(2-) + (6S)-5,6,7,8-tetrahydrofolate <-> 10-formyltetrahydrofolate(2-) + N(1)-(5-phospho-D-ribosyl)glycinamide(1-) in the intracellular. 10-Formyltetrahydrofolate:5'-phosphoribosylglycinamide formyltransferase (EC 2.1.2.2), encoded by CLK_2270 or CLK_2269 or CLK_2988 or MetaCyc_GH05_2920_MONOMER.
- 10-formyltetrahydrofolate(2-) + 5-amino-1-(5-phospho-D-ribosyl)imidazole-4-carboxamide(2-) <-> 5-formamido-1-(5-phospho-D-ribosyl)imidazole-4-carboxamide(2-) + (6S)-5,6,7,8-tetrahydrofolate in the intracellular. 10-Formyltetrahydrofolate:5'-phosphoribosyl-5-amino-4-imidazolecarboxamide formyltransferase (EC 2.1.2.3), encoded by CLK_2269 or CLK_2270 or CLK_2988 or MetaCyc_GH05_2919_MONOMER.
- (6R)-5,10-methylenetetrahydrofolate + H2O + glycine <-> L-serine + (6S)-5,6,7,8-tetrahydrofolate in the intracellular. 5,10-Methylenetetrahydrofolate:glycine hydroxymethyltransferase (EC 2.1.2.1), encoded by CLK_1980 or CLK_0097 or MetaCyc_GH05_2632_MONOMER.
- NH4(+) + dihydrolipoylprotein + (6R)-5,10-methylenetetrahydrofolate <-> (6S)-5,6,7,8-tetrahydrofolate + S(8)-aminomethyldihydrolipoylprotein in the intracellular. S-aminomethyldihydrolipoylprotein:(6S)-tetrahydrofolate aminomethyltransferase (ammonia-forming) (EC 2.1.2.10), encoded by CLK_0097 or CLK_1980.
- H2O + N(1)-(5-phospho-D-ribosyl)glycinamide(1-) + (6R)-5,10-methenyltetrahydrofolate <-> 2 H(+) + N(2)-formyl-N(1)-(5-phospho-D-ribosyl)glycinamide(2-) + (6S)-5,6,7,8-tetrahydrofolate in the intracellular. R04326 (EC 2.1.2.2), encoded by CLK_2270.
- (6S)-5,6,7,8-tetrahydrofolate + N-formylmethionyl-tRNA(fMet) <-> 10-formyltetrahydrofolate(2-) + Met-tRNA(Met) in the intracellular. 10-Formyltetrahydrofolate:L-methionyl-tRNA N-formyltransferase (EC 2.1.2.9), encoded by CLK_1891 or CLK_2099.
- H2O + (6R)-5,10-methenyltetrahydrofolate <-> H(+) + 10-formyltetrahydrofolate(2-) in the intracellular. 5,10-Methenyltetrahydrofolate 5-hydrolase (decyclizing) (EC 3.5.4.9, 6.3.4.3), encoded by CLK_0607 or MetaCyc_GH05_1268_MONOMER.
- ATP + formate + (6S)-5,6,7,8-tetrahydrofolate <-> 10-formyltetrahydrofolate(2-) + ADP + phosphate in the intracellular. Formate:tetrahydrofolate ligase (ADP-forming) (EC 3.5.4.9, 6.3.4.3), encoded by CLK_2988 or CLK_2269 or CLK_2270 or MetaCyc_GH05_3632_MONOMER.
- H2O + 10-formyltetrahydrofolate(2-) <-> H(+) + formate + (6S)-5,6,7,8-tetrahydrofolate in the intracellular. 10-Formyltetrahydrofolate amidohydrolase (EC 3.5.1.10), no gene assigned.
- D-alanine zwitterion + (6R)-5,10-methylenetetrahydrofolate + H2O <-> 2-methylserine zwitterion + (6S)-5,6,7,8-tetrahydrofolate in the intracellular. 5,10-Methylenetetrahydrofolate:D-alanine 2-hydroxymethyltransferase (EC 2.1.2.7), encoded by CLK_0097 or CLK_1980.
- glycine + 5-formimidoyltetrahydrofolate(2-) <-> N-formimidoylglycine zwitterion + (6S)-5,6,7,8-tetrahydrofolate in the intracellular. 5-Formiminotetrahydrofolate:glycine N-formiminotransferase (EC 2.1.2.4), encoded by MetaCyc_GH05_3161_MONOMER.
- (6R)-5,10-methylenetetrahydrofolate + NAD(+) <-> NADH(2-) + (6R)-5,10-methenyltetrahydrofolate in the intracellular. 5,10-methylenetetrahydrofolate:NAD+ oxidoreductase (EC 1.5.1.15, 1.5.1.5), encoded by CLK_0607 or MetaCyc_GH05_1269_MONOMER.
- (6R)-5,10-methylenetetrahydrofolate + NADP(+) <-> (6R)-5,10-methenyltetrahydrofolate + NADPH in the intracellular. 5,10-methylenetetrahydrofolate:NADP+ oxidoreductase (EC 1.5.1.5), encoded by CLK_0607 or MetaCyc_GH05_1269_MONOMER.
- H(+) + ATP + 5-Formyltetrahydrofolate <-> H(+) + (6R)-5,10-methenyltetrahydrofolate + ADP + phosphate in the intracellular. 5-Formyltetrahydrofolate cyclo-ligase (ADP-forming) (EC 6.3.3.2), encoded by CLK_1992.
- H2O + (6R)-5,10-methenyltetrahydrofolate <-> H(+) + 5-Formyltetrahydrofolate in the intracellular. S-Aminomethyldihydrolipoylprotein:(6S)-tetrahydrofolate aminomethyltransferase (ammonia-forming) (EC 2.1.2.10), encoded by CLK_0097.
- 2 H(+) + 5-formimidoyltetrahydrofolate(2-) <-> NH4(+) + (6R)-5,10-methenyltetrahydrofolate in the intracellular. 5-Formiminotetrahydrofolate ammonia-lyase (cyclizing) (EC 4.3.1.4), encoded by MetaCyc_GH05_1268_MONOMER.